Tryptophan metabolism in Salmonella enterica subsp enterica serovar Typhi str P stx 12
Subsystem of AGORA2 Salmonella enterica subsp enterica serovar Typhi str P stx 12, a genome-scale metabolic model of Salmonella enterica subsp enterica serovar Typhi str P stx 12, version 2.01. It holds 16 reactions and 25 genes.

reaction | equation | compartment | EC | gene rule | PMID
5-Hydroxy-L-Tryptophan Decarboxy-Lyase | 5-hydroxy-L-tryptophan + H+ => CO2 + Serotonin | cytosol | 4.1.1.28 | STBHUCCB_RS17810 or WP_001005544.1 | -
5-Hydroxykynurenamine Decarboxy-Lyase | 5-hydroxykynurenine + H+ => 5-Hydroxykynurenamine + CO2 | cytosol | 4.1.1.28 | WP_001005544.1 or STBHUCCB_RS17810 | -
Acetyl Coenzyme A C-Acetyltransferase | 2 Acetyl-CoA <=> Acetoacetyl-CoA + CoA | cytosol | 2.3.1.9 | (STBHUCCB_RS16840 or STBHUCCB_RS02415 or WP_000438778.1 or WP_001248124.1) or (STBHUCCB_RS16840 or WP_000665983.1 or STBHUCCB_RS02415 or STBHUCCB_RS14855) | -
anthranilate synthase | chorismate + L-glutamine => anthranilate + L-glutamate + H+ + Pyruvate | cytosol | 4.1.3.27 | 1132507.4.1763_1.peg or 1132507.4.1764_2_5.peg | -
anthranilate phosphoribosyltransferase | anthranilate + 5-Phospho-alpha-D-ribose 1-diphosphate => Diphosphate + N-(5-Phospho-D-ribosyl)anthranilate | cytosol | 2.4.2.18 | 1132507.4.1764_2_5.peg | -
phosphoribosylanthranilate isomerase | N-(5-Phospho-D-ribosyl)anthranilate <=> 1-(2-Carboxyphenylamino)-1-deoxy-D-ribulose 5-phosphate | cytosol | 5.3.1.24 | 1132507.4.1765_9_6.peg | -
indole-3-glycerol-phosphate synthase | 1-(2-Carboxyphenylamino)-1-deoxy-D-ribulose 5-phosphate + H+ => C-(3-Indolyl)-glycerol 3-phosphate + CO2 + H2O | cytosol | 4.1.1.48 | 1132507.4.1765_9_6.peg | -
tryptophan synthase (indoleglycerol phosphate) | C-(3-Indolyl)-glycerol 3-phosphate + L-serine => Glyceraldehyde 3-phosphate + H2O + L-tryptophan | cytosol | 4.2.1.20 | 1132507.4.1766_11.peg or 1132507.4.1767_10.peg | -
(1S,2R)-1-C-(indol-3-yl)glycerol 3-phosphate | C-(3-Indolyl)-glycerol 3-phosphate <=> Glyceraldehyde 3-phosphate + Indole | cytosol | 4.2.1.20 | (STBHUCCB_RS08360 and STBHUCCB_RS08355) or STBHUCCB_RS12680 | -
tryptophan synthase (indole) | Indole + L-serine => H2O + L-tryptophan | cytosol | 4.2.1.122, 4.2.1.20 | (STBHUCCB_RS08360 and STBHUCCB_RS08355) or STBHUCCB_RS12680 | -
L-Tryptophan Decarboxy-Lyase | H+ + L-tryptophan => CO2 + Tryptamine | cytosol | 4.1.1.28 | STBHUCCB_RS17810 or WP_001005544.1 | -
anthranilate synthase 2 | chorismate + Ammonium => anthranilate + H2O + H+ + Pyruvate | cytosol | 4.1.3.27 | (unknown gene and STBHUCCB_RS08345) or STBHUCCB_RS12700 | -
5-(2-Formylethyl)-4,6-dihydroxypicolinate: NADP+ Oxidoreductase | 5-(beta-Formylethyl)-4,6-dihydroxypicolinate + H2O + NADP+ <=> 5-(beta-Carboxyethyl)-4,6-dihydroxypicolinate + 2 H+ + NADPH | cytosol | - | WP_001289141.1 or WP_000799940.1 or STBHUCCB_RS20245 | -
5-(2-Formylethyl)-4,6-dihydroxypicolinate: NAD+ Oxidoreductase | 5-(beta-Formylethyl)-4,6-dihydroxypicolinate + H2O + NAD+ <=> 5-(beta-Carboxyethyl)-4,6-dihydroxypicolinate + 2 H+ + NADH | cytosol | - | STBHUCCB_RS20245 or WP_000799940.1 or WP_001289141.1 | -
Catalase | 2 3-hydroxyanthranilate + 4 O2 => Cinnavalininate + 2 Hydrogen peroxide + 4 H+ + 2 superoxide | cytosol | 1.11.1.6 | WP_000019093.1 or STBHUCCB_RS17835 or STBHUCCB_RS06140 | -
Picolinic Acid Decarboxylase | cis,cis-2-amino-3-(3-oxoprop-1-enyl)but-2-enedioate + H+ => 2-aminomuconate 6-semialdehyde(1-) + CO2 | cytosol | 4.1.1.45 | WP_001265689.1 | -

Genes: STBHUCCB_RS17810, WP_001005544.1, STBHUCCB_RS16840, STBHUCCB_RS02415, WP_000438778.1, WP_001248124.1, WP_000665983.1, STBHUCCB_RS14855, 1132507.4.1764_2_5.peg, 1132507.4.1763_1.peg, STBHUCCB_RS08345, STBHUCCB_RS12700, WP_001289141.1, WP_000799940.1, STBHUCCB_RS20245, WP_000019093.1, STBHUCCB_RS17835, STBHUCCB_RS06140, 1132507.4.1765_9_6.peg, WP_001265689.1, 1132507.4.1766_11.peg, 1132507.4.1767_10.peg, STBHUCCB_RS08360, STBHUCCB_RS08355, STBHUCCB_RS12680